pcLactis_Model (pcLactis): Translation (part 52 of 52)
Organism: Lactococcus cremoris subsp. cremoris MG1363
2300 reactions and 6 genes.

reaction | equation | compartment | EC | gene rule | PMID
R_translation_initiation_TU1G1R_398_llmg_0296 | H2O + GTP C10H12N5O14P3 + fM_charged_in_tRNA_fMet_AUG => H+ + Phosphate + GDP C10H12N5O11P2 + TU1G1R_398_llmg_0296_initiated | cytosol | - | Translation_Initiation_Complex_Enzyme_c | -
R_translation_initiation_TU1G1R_404_llmg_0299 | H2O + GTP C10H12N5O14P3 + fM_charged_in_tRNA_fMet_AUG => H+ + Phosphate + GDP C10H12N5O11P2 + TU1G1R_404_llmg_0299_initiated | cytosol | - | Translation_Initiation_Complex_Enzyme_c | -
R_translation_initiation_TU1G1R_408_llmg_0302 | H2O + GTP C10H12N5O14P3 + fM_charged_in_tRNA_fMet_AUG => H+ + Phosphate + GDP C10H12N5O11P2 + TU1G1R_408_llmg_0302_initiated | cytosol | - | Translation_Initiation_Complex_Enzyme_c | -
R_translation_initiation_TU1G1R_412_llmg_0309 | H2O + GTP C10H12N5O14P3 + fM_charged_in_tRNA_fMet_AUG => H+ + Phosphate + GDP C10H12N5O11P2 + TU1G1R_412_llmg_0309_initiated | cytosol | - | Translation_Initiation_Complex_Enzyme_c | -
R_translation_initiation_TU1G1R_418_llmg_0312 | H2O + GTP C10H12N5O14P3 + fM_charged_in_tRNA_fMet_AUG => H+ + Phosphate + GDP C10H12N5O11P2 + TU1G1R_418_llmg_0312_initiated | cytosol | - | Translation_Initiation_Complex_Enzyme_c | -
R_translation_initiation_TU1G1R_420_llmg_0313 | H2O + GTP C10H12N5O14P3 + fM_charged_in_tRNA_fMet_AUG => H+ + Phosphate + GDP C10H12N5O11P2 + TU1G1R_420_llmg_0313_initiated | cytosol | - | Translation_Initiation_Complex_Enzyme_c | -
R_translation_initiation_TU1G1R_420_llmg_0314 | H2O + GTP C10H12N5O14P3 + fM_charged_in_tRNA_fMet_AUG => H+ + Phosphate + GDP C10H12N5O11P2 + TU1G1R_420_llmg_0314_initiated | cytosol | - | Translation_Initiation_Complex_Enzyme_c | -
R_translation_initiation_TU1G1R_420_llmg_0315 | H2O + GTP C10H12N5O14P3 + fM_charged_in_tRNA_fMet_AUG => H+ + Phosphate + GDP C10H12N5O11P2 + TU1G1R_420_llmg_0315_initiated | cytosol | - | Translation_Initiation_Complex_Enzyme_c | -
R_translation_initiation_TU1G1R_420_llmg_0316 | H2O + GTP C10H12N5O14P3 + fM_charged_in_tRNA_fMet_AUG => H+ + Phosphate + GDP C10H12N5O11P2 + TU1G1R_420_llmg_0316_initiated | cytosol | - | Translation_Initiation_Complex_Enzyme_c | -
R_translation_initiation_TU1G1R_428_llmg_0322 | H2O + GTP C10H12N5O14P3 + fM_charged_in_tRNA_fMet_AUG => H+ + Phosphate + GDP C10H12N5O11P2 + TU1G1R_428_llmg_0322_initiated | cytosol | - | Translation_Initiation_Complex_Enzyme_c | -
R_translation_initiation_TU1G1R_434_llmg_0326 | H2O + GTP C10H12N5O14P3 + fM_charged_in_tRNA_fMet_AUG => H+ + Phosphate + GDP C10H12N5O11P2 + TU1G1R_434_llmg_0326_initiated | cytosol | - | Translation_Initiation_Complex_Enzyme_c | -
R_translation_initiation_TU1G1R_438_llmg_0329 | H2O + GTP C10H12N5O14P3 + fM_charged_in_tRNA_fMet_AUG => H+ + Phosphate + GDP C10H12N5O11P2 + TU1G1R_438_llmg_0329_initiated | cytosol | - | Translation_Initiation_Complex_Enzyme_c | -
R_translation_initiation_TU1G1R_444_llmg_0332 | H2O + GTP C10H12N5O14P3 + fM_charged_in_tRNA_fMet_AUG => H+ + Phosphate + GDP C10H12N5O11P2 + TU1G1R_444_llmg_0332_initiated | cytosol | - | Translation_Initiation_Complex_Enzyme_c | -
R_translation_initiation_TU1G1R_448_llmg_0334 | H2O + GTP C10H12N5O14P3 + fM_charged_in_tRNA_fMet_AUG => H+ + Phosphate + GDP C10H12N5O11P2 + TU1G1R_448_llmg_0334_initiated | cytosol | - | Translation_Initiation_Complex_Enzyme_c | -
R_translation_initiation_TU1G1R_450_llmg_0335 | H2O + GTP C10H12N5O14P3 + fM_charged_in_tRNA_fMet_AUG => H+ + Phosphate + GDP C10H12N5O11P2 + TU1G1R_450_llmg_0335_initiated | cytosol | - | Translation_Initiation_Complex_Enzyme_c | -
R_translation_initiation_TU1G1R_452_llmg_0336 | H2O + GTP C10H12N5O14P3 + fM_charged_in_tRNA_fMet_AUG => H+ + Phosphate + GDP C10H12N5O11P2 + TU1G1R_452_llmg_0336_initiated | cytosol | - | Translation_Initiation_Complex_Enzyme_c | -
R_translation_initiation_TU1G1R_454_llmg_0338 | H2O + GTP C10H12N5O14P3 + fM_charged_in_tRNA_fMet_AUG => H+ + Phosphate + GDP C10H12N5O11P2 + TU1G1R_454_llmg_0338_initiated | cytosol | - | Translation_Initiation_Complex_Enzyme_c | -
R_translation_initiation_TU1G1R_456_llmg_0340 | H2O + GTP C10H12N5O14P3 + fM_charged_in_tRNA_fMet_AUG => H+ + Phosphate + GDP C10H12N5O11P2 + TU1G1R_456_llmg_0340_initiated | cytosol | - | Translation_Initiation_Complex_Enzyme_c | -
R_translation_initiation_TU1G1R_458_llmg_0341 | H2O + GTP C10H12N5O14P3 + fM_charged_in_tRNA_fMet_AUG => H+ + Phosphate + GDP C10H12N5O11P2 + TU1G1R_458_llmg_0341_initiated | cytosol | - | Translation_Initiation_Complex_Enzyme_c | -
R_translation_initiation_TU1G1R_458_llmg_0342 | H2O + GTP C10H12N5O14P3 + fM_charged_in_tRNA_fMet_AUG => H+ + Phosphate + GDP C10H12N5O11P2 + TU1G1R_458_llmg_0342_initiated | cytosol | - | Translation_Initiation_Complex_Enzyme_c | -
R_translation_initiation_TU1G1R_464_llmg_0346 | H2O + GTP C10H12N5O14P3 + fM_charged_in_tRNA_fMet_AUG => H+ + Phosphate + GDP C10H12N5O11P2 + TU1G1R_464_llmg_0346_initiated | cytosol | - | Translation_Initiation_Complex_Enzyme_c | -
R_translation_initiation_TU1G1R_464_llmg_0347 | H2O + GTP C10H12N5O14P3 + fM_charged_in_tRNA_fMet_AUG => H+ + Phosphate + GDP C10H12N5O11P2 + TU1G1R_464_llmg_0347_initiated | cytosol | - | Translation_Initiation_Complex_Enzyme_c | -
R_translation_initiation_TU1G1R_464_llmg_0348 | H2O + GTP C10H12N5O14P3 + fM_charged_in_tRNA_fMet_AUG => H+ + Phosphate + GDP C10H12N5O11P2 + TU1G1R_464_llmg_0348_initiated | cytosol | - | Translation_Initiation_Complex_Enzyme_c | -
R_translation_initiation_TU1G1R_466_llmg_0349 | H2O + GTP C10H12N5O14P3 + fM_charged_in_tRNA_fMet_AUG => H+ + Phosphate + GDP C10H12N5O11P2 + TU1G1R_466_llmg_0349_initiated | cytosol | - | Translation_Initiation_Complex_Enzyme_c | -
R_translation_initiation_TU1G1R_476_llmg_0355 | H2O + GTP C10H12N5O14P3 + fM_charged_in_tRNA_fMet_AUG => H+ + Phosphate + GDP C10H12N5O11P2 + TU1G1R_476_llmg_0355_initiated | cytosol | - | Translation_Initiation_Complex_Enzyme_c | -
R_translation_initiation_TU1G1R_478_llmg_0356 | H2O + GTP C10H12N5O14P3 + fM_charged_in_tRNA_fMet_AUG => H+ + Phosphate + GDP C10H12N5O11P2 + TU1G1R_478_llmg_0356_initiated | cytosol | - | Translation_Initiation_Complex_Enzyme_c | -
R_translation_initiation_TU1G1R_482_llmg_0358 | H2O + GTP C10H12N5O14P3 + fM_charged_in_tRNA_fMet_AUG => H+ + Phosphate + GDP C10H12N5O11P2 + TU1G1R_482_llmg_0358_initiated | cytosol | - | Translation_Initiation_Complex_Enzyme_c | -
R_translation_initiation_TU1G1R_486_llmg_0360 | H2O + GTP C10H12N5O14P3 + fM_charged_in_tRNA_fMet_AUG => H+ + Phosphate + GDP C10H12N5O11P2 + TU1G1R_486_llmg_0360_initiated | cytosol | - | Translation_Initiation_Complex_Enzyme_c | -
R_translation_initiation_TU1G1R_486_llmg_0361 | H2O + GTP C10H12N5O14P3 + fM_charged_in_tRNA_fMet_AUG => H+ + Phosphate + GDP C10H12N5O11P2 + TU1G1R_486_llmg_0361_initiated | cytosol | - | Translation_Initiation_Complex_Enzyme_c | -
R_translation_initiation_TU1G1R_488_llmg_0362 | H2O + GTP C10H12N5O14P3 + fM_charged_in_tRNA_fMet_AUG => H+ + Phosphate + GDP C10H12N5O11P2 + TU1G1R_488_llmg_0362_initiated | cytosol | - | Translation_Initiation_Complex_Enzyme_c | -
R_translation_initiation_TU1G1R_492_llmg_0364 | H2O + GTP C10H12N5O14P3 + fM_charged_in_tRNA_fMet_AUG => H+ + Phosphate + GDP C10H12N5O11P2 + TU1G1R_492_llmg_0364_initiated | cytosol | - | Translation_Initiation_Complex_Enzyme_c | -
R_translation_initiation_TU1G1R_492_llmg_0365 | H2O + GTP C10H12N5O14P3 + fM_charged_in_tRNA_fMet_AUG => H+ + Phosphate + GDP C10H12N5O11P2 + TU1G1R_492_llmg_0365_initiated | cytosol | - | Translation_Initiation_Complex_Enzyme_c | -
R_translation_initiation_TU1G1R_492_llmg_0366 | H2O + GTP C10H12N5O14P3 + fM_charged_in_tRNA_fMet_AUG => H+ + Phosphate + GDP C10H12N5O11P2 + TU1G1R_492_llmg_0366_initiated | cytosol | - | Translation_Initiation_Complex_Enzyme_c | -
R_translation_initiation_TU1G1R_492_llmg_0367 | H2O + GTP C10H12N5O14P3 + fM_charged_in_tRNA_fMet_AUG => H+ + Phosphate + GDP C10H12N5O11P2 + TU1G1R_492_llmg_0367_initiated | cytosol | - | Translation_Initiation_Complex_Enzyme_c | -
R_translation_initiation_TU1G1R_494_llmg_0368 | H2O + GTP C10H12N5O14P3 + fM_charged_in_tRNA_fMet_AUG => H+ + Phosphate + GDP C10H12N5O11P2 + TU1G1R_494_llmg_0368_initiated | cytosol | - | Translation_Initiation_Complex_Enzyme_c | -
R_translation_initiation_TU1G1R_496_llmg_0369 | H2O + GTP C10H12N5O14P3 + fM_charged_in_tRNA_fMet_AUG => H+ + Phosphate + GDP C10H12N5O11P2 + TU1G1R_496_llmg_0369_initiated | cytosol | - | Translation_Initiation_Complex_Enzyme_c | -
R_translation_initiation_TU1G1R_498_llmg_0371 | H2O + GTP C10H12N5O14P3 + fM_charged_in_tRNA_fMet_AUG => H+ + Phosphate + GDP C10H12N5O11P2 + TU1G1R_498_llmg_0371_initiated | cytosol | - | Translation_Initiation_Complex_Enzyme_c | -
R_translation_initiation_TU1G1R_500_llmg_0372 | H2O + GTP C10H12N5O14P3 + fM_charged_in_tRNA_fMet_AUG => H+ + Phosphate + GDP C10H12N5O11P2 + TU1G1R_500_llmg_0372_initiated | cytosol | - | Translation_Initiation_Complex_Enzyme_c | -
R_translation_initiation_TU1G1R_506_llmg_0375 | H2O + GTP C10H12N5O14P3 + fM_charged_in_tRNA_fMet_AUG => H+ + Phosphate + GDP C10H12N5O11P2 + TU1G1R_506_llmg_0375_initiated | cytosol | - | Translation_Initiation_Complex_Enzyme_c | -
R_translation_initiation_TU1G1R_508_llmg_0376 | H2O + GTP C10H12N5O14P3 + fM_charged_in_tRNA_fMet_AUG => H+ + Phosphate + GDP C10H12N5O11P2 + TU1G1R_508_llmg_0376_initiated | cytosol | - | Translation_Initiation_Complex_Enzyme_c | -
R_translation_initiation_TU1G1R_518_llmg_0382 | H2O + GTP C10H12N5O14P3 + fM_charged_in_tRNA_fMet_AUG => H+ + Phosphate + GDP C10H12N5O11P2 + TU1G1R_518_llmg_0382_initiated | cytosol | - | Translation_Initiation_Complex_Enzyme_c | -
R_translation_initiation_TU1G1R_518_llmg_0383 | H2O + GTP C10H12N5O14P3 + fM_charged_in_tRNA_fMet_AUG => H+ + Phosphate + GDP C10H12N5O11P2 + TU1G1R_518_llmg_0383_initiated | cytosol | - | Translation_Initiation_Complex_Enzyme_c | -
R_translation_initiation_TU1G1R_520_llmg_0386 | H2O + GTP C10H12N5O14P3 + fM_charged_in_tRNA_fMet_AUG => H+ + Phosphate + GDP C10H12N5O11P2 + TU1G1R_520_llmg_0386_initiated | cytosol | - | Translation_Initiation_Complex_Enzyme_c | -
R_translation_initiation_TU1G1R_522_llmg_0387 | H2O + GTP C10H12N5O14P3 + fM_charged_in_tRNA_fMet_AUG => H+ + Phosphate + GDP C10H12N5O11P2 + TU1G1R_522_llmg_0387_initiated | cytosol | - | Translation_Initiation_Complex_Enzyme_c | -
R_translation_initiation_TU1G1R_522_llmg_0388 | H2O + GTP C10H12N5O14P3 + fM_charged_in_tRNA_fMet_AUG => H+ + Phosphate + GDP C10H12N5O11P2 + TU1G1R_522_llmg_0388_initiated | cytosol | - | Translation_Initiation_Complex_Enzyme_c | -
R_translation_initiation_TU1G1R_524_llmg_0389 | H2O + GTP C10H12N5O14P3 + fM_charged_in_tRNA_fMet_AUG => H+ + Phosphate + GDP C10H12N5O11P2 + TU1G1R_524_llmg_0389_initiated | cytosol | - | Translation_Initiation_Complex_Enzyme_c | -
R_translation_initiation_TU1G1R_528_llmg_0392 | H2O + GTP C10H12N5O14P3 + fM_charged_in_tRNA_fMet_AUG => H+ + Phosphate + GDP C10H12N5O11P2 + TU1G1R_528_llmg_0392_initiated | cytosol | - | Translation_Initiation_Complex_Enzyme_c | -
R_translation_initiation_TU1G1R_534_llmg_0395 | H2O + GTP C10H12N5O14P3 + fM_charged_in_tRNA_fMet_AUG => H+ + Phosphate + GDP C10H12N5O11P2 + TU1G1R_534_llmg_0395_initiated | cytosol | - | Translation_Initiation_Complex_Enzyme_c | -
R_translation_initiation_TU1G1R_538_llmg_0397 | H2O + GTP C10H12N5O14P3 + fM_charged_in_tRNA_fMet_AUG => H+ + Phosphate + GDP C10H12N5O11P2 + TU1G1R_538_llmg_0397_initiated | cytosol | - | Translation_Initiation_Complex_Enzyme_c | -
R_translation_initiation_TU1G1R_542_llmg_0399 | H2O + GTP C10H12N5O14P3 + fM_charged_in_tRNA_fMet_AUG => H+ + Phosphate + GDP C10H12N5O11P2 + TU1G1R_542_llmg_0399_initiated | cytosol | - | Translation_Initiation_Complex_Enzyme_c | -
R_translation_initiation_TU1G1R_546_llmg_0401 | H2O + GTP C10H12N5O14P3 + fM_charged_in_tRNA_fMet_AUG => H+ + Phosphate + GDP C10H12N5O11P2 + TU1G1R_546_llmg_0401_initiated | cytosol | - | Translation_Initiation_Complex_Enzyme_c | -
R_translation_initiation_TU1G1R_554_llmg_0408 | H2O + GTP C10H12N5O14P3 + fM_charged_in_tRNA_fMet_AUG => H+ + Phosphate + GDP C10H12N5O11P2 + TU1G1R_554_llmg_0408_initiated | cytosol | - | Translation_Initiation_Complex_Enzyme_c | -
R_translation_initiation_TU1G1R_564_llmg_0415 | H2O + GTP C10H12N5O14P3 + fM_charged_in_tRNA_fMet_AUG => H+ + Phosphate + GDP C10H12N5O11P2 + TU1G1R_564_llmg_0415_initiated | cytosol | - | Translation_Initiation_Complex_Enzyme_c | -
R_translation_initiation_TU1G1R_568_llmg_0419 | H2O + GTP C10H12N5O14P3 + fM_charged_in_tRNA_fMet_AUG => H+ + Phosphate + GDP C10H12N5O11P2 + TU1G1R_568_llmg_0419_initiated | cytosol | - | Translation_Initiation_Complex_Enzyme_c | -
R_translation_initiation_TU1G1R_574_llmg_0426 | H2O + GTP C10H12N5O14P3 + fM_charged_in_tRNA_fMet_AUG => H+ + Phosphate + GDP C10H12N5O11P2 + TU1G1R_574_llmg_0426_initiated | cytosol | - | Translation_Initiation_Complex_Enzyme_c | -
R_translation_initiation_TU1G1R_574_llmg_0427 | H2O + GTP C10H12N5O14P3 + fM_charged_in_tRNA_fMet_AUG => H+ + Phosphate + GDP C10H12N5O11P2 + TU1G1R_574_llmg_0427_initiated | cytosol | - | Translation_Initiation_Complex_Enzyme_c | -
R_translation_initiation_TU1G1R_576_llmg_0428 | H2O + GTP C10H12N5O14P3 + fM_charged_in_tRNA_fMet_AUG => H+ + Phosphate + GDP C10H12N5O11P2 + TU1G1R_576_llmg_0428_initiated | cytosol | - | Translation_Initiation_Complex_Enzyme_c | -
R_translation_initiation_TU1G1R_578_llmg_0429 | H2O + GTP C10H12N5O14P3 + fM_charged_in_tRNA_fMet_AUG => H+ + Phosphate + GDP C10H12N5O11P2 + TU1G1R_578_llmg_0429_initiated | cytosol | - | Translation_Initiation_Complex_Enzyme_c | -
R_translation_initiation_TU1G1R_588_llmg_0437 | H2O + GTP C10H12N5O14P3 + fM_charged_in_tRNA_fMet_AUG => H+ + Phosphate + GDP C10H12N5O11P2 + TU1G1R_588_llmg_0437_initiated | cytosol | - | Translation_Initiation_Complex_Enzyme_c | -
R_translation_initiation_TU1G1R_590_llmg_0438 | H2O + GTP C10H12N5O14P3 + fM_charged_in_tRNA_fMet_AUG => H+ + Phosphate + GDP C10H12N5O11P2 + TU1G1R_590_llmg_0438_initiated | cytosol | - | Translation_Initiation_Complex_Enzyme_c | -
R_translation_initiation_TU1G1R_594_llmg_0440 | H2O + GTP C10H12N5O14P3 + fM_charged_in_tRNA_fMet_AUG => H+ + Phosphate + GDP C10H12N5O11P2 + TU1G1R_594_llmg_0440_initiated | cytosol | - | Translation_Initiation_Complex_Enzyme_c | -
R_translation_initiation_TU1G1R_596_llmg_0441 | H2O + GTP C10H12N5O14P3 + fM_charged_in_tRNA_fMet_AUG => H+ + Phosphate + GDP C10H12N5O11P2 + TU1G1R_596_llmg_0441_initiated | cytosol | - | Translation_Initiation_Complex_Enzyme_c | -
R_translation_initiation_TU1G1R_602_llmg_0444 | H2O + GTP C10H12N5O14P3 + fM_charged_in_tRNA_fMet_AUG => H+ + Phosphate + GDP C10H12N5O11P2 + TU1G1R_602_llmg_0444_initiated | cytosol | - | Translation_Initiation_Complex_Enzyme_c | -
R_translation_initiation_TU1G1R_608_llmg_0447 | H2O + GTP C10H12N5O14P3 + fM_charged_in_tRNA_fMet_AUG => H+ + Phosphate + GDP C10H12N5O11P2 + TU1G1R_608_llmg_0447_initiated | cytosol | - | Translation_Initiation_Complex_Enzyme_c | -
R_translation_initiation_TU1G1R_610_llmg_0448 | H2O + GTP C10H12N5O14P3 + fM_charged_in_tRNA_fMet_AUG => H+ + Phosphate + GDP C10H12N5O11P2 + TU1G1R_610_llmg_0448_initiated | cytosol | - | Translation_Initiation_Complex_Enzyme_c | -
R_translation_initiation_TU1G1R_612_llmg_0451 | H2O + GTP C10H12N5O14P3 + fM_charged_in_tRNA_fMet_AUG => H+ + Phosphate + GDP C10H12N5O11P2 + TU1G1R_612_llmg_0451_initiated | cytosol | - | Translation_Initiation_Complex_Enzyme_c | -
R_translation_initiation_TU1G1R_614_llmg_0453 | H2O + GTP C10H12N5O14P3 + fM_charged_in_tRNA_fMet_AUG => H+ + Phosphate + GDP C10H12N5O11P2 + TU1G1R_614_llmg_0453_initiated | cytosol | - | Translation_Initiation_Complex_Enzyme_c | -
R_translation_initiation_TU1G1R_616_llmg_0454 | H2O + GTP C10H12N5O14P3 + fM_charged_in_tRNA_fMet_AUG => H+ + Phosphate + GDP C10H12N5O11P2 + TU1G1R_616_llmg_0454_initiated | cytosol | - | Translation_Initiation_Complex_Enzyme_c | -
R_translation_initiation_TU1G1R_618_llmg_0455 | H2O + GTP C10H12N5O14P3 + fM_charged_in_tRNA_fMet_AUG => H+ + Phosphate + GDP C10H12N5O11P2 + TU1G1R_618_llmg_0455_initiated | cytosol | - | Translation_Initiation_Complex_Enzyme_c | -
R_translation_initiation_TU1G1R_618_llmg_0456 | H2O + GTP C10H12N5O14P3 + fM_charged_in_tRNA_fMet_AUG => H+ + Phosphate + GDP C10H12N5O11P2 + TU1G1R_618_llmg_0456_initiated | cytosol | - | Translation_Initiation_Complex_Enzyme_c | -
R_translation_initiation_TU1G1R_628_llmg_0462 | H2O + GTP C10H12N5O14P3 + fM_charged_in_tRNA_fMet_AUG => H+ + Phosphate + GDP C10H12N5O11P2 + TU1G1R_628_llmg_0462_initiated | cytosol | - | Translation_Initiation_Complex_Enzyme_c | -
R_translation_initiation_TU1G1R_628_llmg_0463 | H2O + GTP C10H12N5O14P3 + fM_charged_in_tRNA_fMet_AUG => H+ + Phosphate + GDP C10H12N5O11P2 + TU1G1R_628_llmg_0463_initiated | cytosol | - | Translation_Initiation_Complex_Enzyme_c | -
R_translation_initiation_TU1G1R_632_llmg_0467 | H2O + GTP C10H12N5O14P3 + fM_charged_in_tRNA_fMet_AUG => H+ + Phosphate + GDP C10H12N5O11P2 + TU1G1R_632_llmg_0467_initiated | cytosol | - | Translation_Initiation_Complex_Enzyme_c | -
R_translation_initiation_TU1G1R_646_llmg_0480 | H2O + GTP C10H12N5O14P3 + fM_charged_in_tRNA_fMet_AUG => H+ + Phosphate + GDP C10H12N5O11P2 + TU1G1R_646_llmg_0480_initiated | cytosol | - | Translation_Initiation_Complex_Enzyme_c | -
R_translation_initiation_TU1G1R_666_llmg_0494 | H2O + GTP C10H12N5O14P3 + fM_charged_in_tRNA_fMet_AUG => H+ + Phosphate + GDP C10H12N5O11P2 + TU1G1R_666_llmg_0494_initiated | cytosol | - | Translation_Initiation_Complex_Enzyme_c | -
R_translation_initiation_TU1G1R_670_llmg_0500 | H2O + GTP C10H12N5O14P3 + fM_charged_in_tRNA_fMet_AUG => H+ + Phosphate + GDP C10H12N5O11P2 + TU1G1R_670_llmg_0500_initiated | cytosol | - | Translation_Initiation_Complex_Enzyme_c | -
R_translation_initiation_TU1G1R_682_llmg_0508 | H2O + GTP C10H12N5O14P3 + fM_charged_in_tRNA_fMet_AUG => H+ + Phosphate + GDP C10H12N5O11P2 + TU1G1R_682_llmg_0508_initiated | cytosol | - | Translation_Initiation_Complex_Enzyme_c | -
R_translation_initiation_TU1G1R_684_llmg_0511 | H2O + GTP C10H12N5O14P3 + fM_charged_in_tRNA_fMet_AUG => H+ + Phosphate + GDP C10H12N5O11P2 + TU1G1R_684_llmg_0511_initiated | cytosol | - | Translation_Initiation_Complex_Enzyme_c | -
R_translation_initiation_TU1G1R_692_llmg_0516 | H2O + GTP C10H12N5O14P3 + fM_charged_in_tRNA_fMet_AUG => H+ + Phosphate + GDP C10H12N5O11P2 + TU1G1R_692_llmg_0516_initiated | cytosol | - | Translation_Initiation_Complex_Enzyme_c | -
R_translation_initiation_TU1G1R_694_llmg_0517 | H2O + GTP C10H12N5O14P3 + fM_charged_in_tRNA_fMet_AUG => H+ + Phosphate + GDP C10H12N5O11P2 + TU1G1R_694_llmg_0517_initiated | cytosol | - | Translation_Initiation_Complex_Enzyme_c | -
R_translation_initiation_TU1G1R_696_llmg_0519 | H2O + GTP C10H12N5O14P3 + fM_charged_in_tRNA_fMet_AUG => H+ + Phosphate + GDP C10H12N5O11P2 + TU1G1R_696_llmg_0519_initiated | cytosol | - | Translation_Initiation_Complex_Enzyme_c | -
R_translation_initiation_TU1G1R_702_llmg_0521 | H2O + GTP C10H12N5O14P3 + fM_charged_in_tRNA_fMet_AUG => H+ + Phosphate + GDP C10H12N5O11P2 + TU1G1R_702_llmg_0521_initiated | cytosol | - | Translation_Initiation_Complex_Enzyme_c | -
R_translation_initiation_TU1G1R_706_llmg_0523 | H2O + GTP C10H12N5O14P3 + fM_charged_in_tRNA_fMet_AUG => H+ + Phosphate + GDP C10H12N5O11P2 + TU1G1R_706_llmg_0523_initiated | cytosol | - | Translation_Initiation_Complex_Enzyme_c | -
R_translation_initiation_TU1G1R_712_llmg_0528 | H2O + GTP C10H12N5O14P3 + fM_charged_in_tRNA_fMet_AUG => H+ + Phosphate + GDP C10H12N5O11P2 + TU1G1R_712_llmg_0528_initiated | cytosol | - | Translation_Initiation_Complex_Enzyme_c | -
R_translation_initiation_TU1G1R_714_llmg_0533 | H2O + GTP C10H12N5O14P3 + fM_charged_in_tRNA_fMet_AUG => H+ + Phosphate + GDP C10H12N5O11P2 + TU1G1R_714_llmg_0533_initiated | cytosol | - | Translation_Initiation_Complex_Enzyme_c | -
R_translation_initiation_TU1G1R_716_llmg_0535 | H2O + GTP C10H12N5O14P3 + fM_charged_in_tRNA_fMet_AUG => H+ + Phosphate + GDP C10H12N5O11P2 + TU1G1R_716_llmg_0535_initiated | cytosol | - | Translation_Initiation_Complex_Enzyme_c | -
R_translation_initiation_TU1G1R_716_llmg_0536 | H2O + GTP C10H12N5O14P3 + fM_charged_in_tRNA_fMet_AUG => H+ + Phosphate + GDP C10H12N5O11P2 + TU1G1R_716_llmg_0536_initiated | cytosol | - | Translation_Initiation_Complex_Enzyme_c | -
R_translation_initiation_TU1G1R_722_llmg_0542 | H2O + GTP C10H12N5O14P3 + fM_charged_in_tRNA_fMet_AUG => H+ + Phosphate + GDP C10H12N5O11P2 + TU1G1R_722_llmg_0542_initiated | cytosol | - | Translation_Initiation_Complex_Enzyme_c | -
R_translation_initiation_TU1G1R_722_llmg_0543 | H2O + GTP C10H12N5O14P3 + fM_charged_in_tRNA_fMet_AUG => H+ + Phosphate + GDP C10H12N5O11P2 + TU1G1R_722_llmg_0543_initiated | cytosol | - | Translation_Initiation_Complex_Enzyme_c | -
R_translation_initiation_TU1G1R_734_llmg_0555 | H2O + GTP C10H12N5O14P3 + fM_charged_in_tRNA_fMet_AUG => H+ + Phosphate + GDP C10H12N5O11P2 + TU1G1R_734_llmg_0555_initiated | cytosol | - | Translation_Initiation_Complex_Enzyme_c | -
R_translation_initiation_TU1G1R_734_llmg_0557 | H2O + GTP C10H12N5O14P3 + fM_charged_in_tRNA_fMet_AUG => H+ + Phosphate + GDP C10H12N5O11P2 + TU1G1R_734_llmg_0557_initiated | cytosol | - | Translation_Initiation_Complex_Enzyme_c | -
R_translation_initiation_TU1G1R_736_llmg_0559 | H2O + GTP C10H12N5O14P3 + fM_charged_in_tRNA_fMet_AUG => H+ + Phosphate + GDP C10H12N5O11P2 + TU1G1R_736_llmg_0559_initiated | cytosol | - | Translation_Initiation_Complex_Enzyme_c | -
R_translation_initiation_TU1G1R_742_llmg_0563 | H2O + GTP C10H12N5O14P3 + fM_charged_in_tRNA_fMet_AUG => H+ + Phosphate + GDP C10H12N5O11P2 + TU1G1R_742_llmg_0563_initiated | cytosol | - | Translation_Initiation_Complex_Enzyme_c | -
R_translation_initiation_TU1G1R_744_llmg_0565 | H2O + GTP C10H12N5O14P3 + fM_charged_in_tRNA_fMet_AUG => H+ + Phosphate + GDP C10H12N5O11P2 + TU1G1R_744_llmg_0565_initiated | cytosol | - | Translation_Initiation_Complex_Enzyme_c | -
R_translation_initiation_TU1G1R_744_llmg_0566 | H2O + GTP C10H12N5O14P3 + fM_charged_in_tRNA_fMet_AUG => H+ + Phosphate + GDP C10H12N5O11P2 + TU1G1R_744_llmg_0566_initiated | cytosol | - | Translation_Initiation_Complex_Enzyme_c | -
R_translation_initiation_TU1G1R_744_llmg_0567 | H2O + GTP C10H12N5O14P3 + fM_charged_in_tRNA_fMet_AUG => H+ + Phosphate + GDP C10H12N5O11P2 + TU1G1R_744_llmg_0567_initiated | cytosol | - | Translation_Initiation_Complex_Enzyme_c | -
R_translation_initiation_TU1G1R_756_llmg_0577 | H2O + GTP C10H12N5O14P3 + fM_charged_in_tRNA_fMet_AUG => H+ + Phosphate + GDP C10H12N5O11P2 + TU1G1R_756_llmg_0577_initiated | cytosol | - | Translation_Initiation_Complex_Enzyme_c | -
R_translation_initiation_TU1G1R_764_llmg_0583 | H2O + GTP C10H12N5O14P3 + fM_charged_in_tRNA_fMet_AUG => H+ + Phosphate + GDP C10H12N5O11P2 + TU1G1R_764_llmg_0583_initiated | cytosol | - | Translation_Initiation_Complex_Enzyme_c | -
R_translation_initiation_TU1G1R_768_llmg_0586 | H2O + GTP C10H12N5O14P3 + fM_charged_in_tRNA_fMet_AUG => H+ + Phosphate + GDP C10H12N5O11P2 + TU1G1R_768_llmg_0586_initiated | cytosol | - | Translation_Initiation_Complex_Enzyme_c | -
R_translation_initiation_TU1G1R_772_llmg_0588 | H2O + GTP C10H12N5O14P3 + fM_charged_in_tRNA_fMet_AUG => H+ + Phosphate + GDP C10H12N5O11P2 + TU1G1R_772_llmg_0588_initiated | cytosol | - | Translation_Initiation_Complex_Enzyme_c | -
R_translation_initiation_TU1G1R_776_llmg_0591 | H2O + GTP C10H12N5O14P3 + fM_charged_in_tRNA_fMet_AUG => H+ + Phosphate + GDP C10H12N5O11P2 + TU1G1R_776_llmg_0591_initiated | cytosol | - | Translation_Initiation_Complex_Enzyme_c | -
R_translation_initiation_TU1G1R_804_llmg_0607 | H2O + GTP C10H12N5O14P3 + fM_charged_in_tRNA_fMet_AUG => H+ + Phosphate + GDP C10H12N5O11P2 + TU1G1R_804_llmg_0607_initiated | cytosol | - | Translation_Initiation_Complex_Enzyme_c | -
R_translation_initiation_TU1G1R_806_llmg_0608 | H2O + GTP C10H12N5O14P3 + fM_charged_in_tRNA_fMet_AUG => H+ + Phosphate + GDP C10H12N5O11P2 + TU1G1R_806_llmg_0608_initiated | cytosol | - | Translation_Initiation_Complex_Enzyme_c | -
R_translation_initiation_TU1G1R_810_llmg_0610 | H2O + GTP C10H12N5O14P3 + fM_charged_in_tRNA_fMet_AUG => H+ + Phosphate + GDP C10H12N5O11P2 + TU1G1R_810_llmg_0610_initiated | cytosol | - | Translation_Initiation_Complex_Enzyme_c | -
R_translation_initiation_TU1G1R_818_llmg_0615 | H2O + GTP C10H12N5O14P3 + fM_charged_in_tRNA_fMet_AUG => H+ + Phosphate + GDP C10H12N5O11P2 + TU1G1R_818_llmg_0615_initiated | cytosol | - | Translation_Initiation_Complex_Enzyme_c | -
R_translation_initiation_TU1G1R_822_llmg_0617 | H2O + GTP C10H12N5O14P3 + fM_charged_in_tRNA_fMet_AUG => H+ + Phosphate + GDP C10H12N5O11P2 + TU1G1R_822_llmg_0617_initiated | cytosol | - | Translation_Initiation_Complex_Enzyme_c | -
R_translation_initiation_TU1G1R_82_llmg_0063 | H2O + GTP C10H12N5O14P3 + fM_charged_in_tRNA_fMet_AUG => H+ + Phosphate + GDP C10H12N5O11P2 + TU1G1R_82_llmg_0063_initiated | cytosol | - | Translation_Initiation_Complex_Enzyme_c | -
R_translation_initiation_TU1G1R_840_llmg_0628 | H2O + GTP C10H12N5O14P3 + fM_charged_in_tRNA_fMet_AUG => H+ + Phosphate + GDP C10H12N5O11P2 + TU1G1R_840_llmg_0628_initiated | cytosol | - | Translation_Initiation_Complex_Enzyme_c | -
R_translation_initiation_TU1G1R_842_llmg_0629 | H2O + GTP C10H12N5O14P3 + fM_charged_in_tRNA_fMet_AUG => H+ + Phosphate + GDP C10H12N5O11P2 + TU1G1R_842_llmg_0629_initiated | cytosol | - | Translation_Initiation_Complex_Enzyme_c | -
R_translation_initiation_TU1G1R_844_llmg_0630 | H2O + GTP C10H12N5O14P3 + fM_charged_in_tRNA_fMet_AUG => H+ + Phosphate + GDP C10H12N5O11P2 + TU1G1R_844_llmg_0630_initiated | cytosol | - | Translation_Initiation_Complex_Enzyme_c | -
R_translation_initiation_TU1G1R_844_llmg_0632 | H2O + GTP C10H12N5O14P3 + fM_charged_in_tRNA_fMet_AUG => H+ + Phosphate + GDP C10H12N5O11P2 + TU1G1R_844_llmg_0632_initiated | cytosol | - | Translation_Initiation_Complex_Enzyme_c | -
R_translation_initiation_TU1G1R_848_llmg_0634 | H2O + GTP C10H12N5O14P3 + fM_charged_in_tRNA_fMet_AUG => H+ + Phosphate + GDP C10H12N5O11P2 + TU1G1R_848_llmg_0634_initiated | cytosol | - | Translation_Initiation_Complex_Enzyme_c | -
R_translation_initiation_TU1G1R_850_llmg_0635 | H2O + GTP C10H12N5O14P3 + fM_charged_in_tRNA_fMet_AUG => H+ + Phosphate + GDP C10H12N5O11P2 + TU1G1R_850_llmg_0635_initiated | cytosol | - | Translation_Initiation_Complex_Enzyme_c | -
R_translation_initiation_TU1G1R_850_llmg_0636 | H2O + GTP C10H12N5O14P3 + fM_charged_in_tRNA_fMet_AUG => H+ + Phosphate + GDP C10H12N5O11P2 + TU1G1R_850_llmg_0636_initiated | cytosol | - | Translation_Initiation_Complex_Enzyme_c | -
R_translation_initiation_TU1G1R_850_llmg_0637 | H2O + GTP C10H12N5O14P3 + fM_charged_in_tRNA_fMet_AUG => H+ + Phosphate + GDP C10H12N5O11P2 + TU1G1R_850_llmg_0637_initiated | cytosol | - | Translation_Initiation_Complex_Enzyme_c | -
R_translation_initiation_TU1G1R_856_llmg_0643 | H2O + GTP C10H12N5O14P3 + fM_charged_in_tRNA_fMet_AUG => H+ + Phosphate + GDP C10H12N5O11P2 + TU1G1R_856_llmg_0643_initiated | cytosol | - | Translation_Initiation_Complex_Enzyme_c | -
R_translation_initiation_TU1G1R_862_llmg_0650 | H2O + GTP C10H12N5O14P3 + fM_charged_in_tRNA_fMet_AUG => H+ + Phosphate + GDP C10H12N5O11P2 + TU1G1R_862_llmg_0650_initiated | cytosol | - | Translation_Initiation_Complex_Enzyme_c | -
R_translation_initiation_TU1G1R_874_llmg_0661 | H2O + GTP C10H12N5O14P3 + fM_charged_in_tRNA_fMet_AUG => H+ + Phosphate + GDP C10H12N5O11P2 + TU1G1R_874_llmg_0661_initiated | cytosol | - | Translation_Initiation_Complex_Enzyme_c | -
R_translation_initiation_TU1G1R_882_llmg_0666 | H2O + GTP C10H12N5O14P3 + fM_charged_in_tRNA_fMet_AUG => H+ + Phosphate + GDP C10H12N5O11P2 + TU1G1R_882_llmg_0666_initiated | cytosol | - | Translation_Initiation_Complex_Enzyme_c | -
R_translation_initiation_TU1G1R_90_llmg_0066 | H2O + GTP C10H12N5O14P3 + fM_charged_in_tRNA_fMet_AUG => H+ + Phosphate + GDP C10H12N5O11P2 + TU1G1R_90_llmg_0066_initiated | cytosol | - | Translation_Initiation_Complex_Enzyme_c | -
R_translation_initiation_TU1G1R_912_llmg_0690 | H2O + GTP C10H12N5O14P3 + fM_charged_in_tRNA_fMet_AUG => H+ + Phosphate + GDP C10H12N5O11P2 + TU1G1R_912_llmg_0690_initiated | cytosol | - | Translation_Initiation_Complex_Enzyme_c | -
R_translation_initiation_TU1G1R_920_llmg_0699 | H2O + GTP C10H12N5O14P3 + fM_charged_in_tRNA_fMet_AUG => H+ + Phosphate + GDP C10H12N5O11P2 + TU1G1R_920_llmg_0699_initiated | cytosol | - | Translation_Initiation_Complex_Enzyme_c | -
R_translation_initiation_TU1G1R_920_llmg_0700 | H2O + GTP C10H12N5O14P3 + fM_charged_in_tRNA_fMet_AUG => H+ + Phosphate + GDP C10H12N5O11P2 + TU1G1R_920_llmg_0700_initiated | cytosol | - | Translation_Initiation_Complex_Enzyme_c | -
R_translation_initiation_TU1G1R_922_llmg_0701 | H2O + GTP C10H12N5O14P3 + fM_charged_in_tRNA_fMet_AUG => H+ + Phosphate + GDP C10H12N5O11P2 + TU1G1R_922_llmg_0701_initiated | cytosol | - | Translation_Initiation_Complex_Enzyme_c | -
R_translation_initiation_TU1G1R_948_llmg_0722 | H2O + GTP C10H12N5O14P3 + fM_charged_in_tRNA_fMet_AUG => H+ + Phosphate + GDP C10H12N5O11P2 + TU1G1R_948_llmg_0722_initiated | cytosol | - | Translation_Initiation_Complex_Enzyme_c | -
R_translation_initiation_TU1G1R_954_llmg_0727 | H2O + GTP C10H12N5O14P3 + fM_charged_in_tRNA_fMet_AUG => H+ + Phosphate + GDP C10H12N5O11P2 + TU1G1R_954_llmg_0727_initiated | cytosol | - | Translation_Initiation_Complex_Enzyme_c | -
R_translation_initiation_TU1G1R_954_llmg_0728 | H2O + GTP C10H12N5O14P3 + fM_charged_in_tRNA_fMet_AUG => H+ + Phosphate + GDP C10H12N5O11P2 + TU1G1R_954_llmg_0728_initiated | cytosol | - | Translation_Initiation_Complex_Enzyme_c | -
R_translation_initiation_TU1G1R_954_llmg_0729 | H2O + GTP C10H12N5O14P3 + fM_charged_in_tRNA_fMet_AUG => H+ + Phosphate + GDP C10H12N5O11P2 + TU1G1R_954_llmg_0729_initiated | cytosol | - | Translation_Initiation_Complex_Enzyme_c | -
R_translation_initiation_TU1G1R_960_llmg_0732 | H2O + GTP C10H12N5O14P3 + fM_charged_in_tRNA_fMet_AUG => H+ + Phosphate + GDP C10H12N5O11P2 + TU1G1R_960_llmg_0732_initiated | cytosol | - | Translation_Initiation_Complex_Enzyme_c | -
R_translation_initiation_TU1G1R_966_llmg_0737 | H2O + GTP C10H12N5O14P3 + fM_charged_in_tRNA_fMet_AUG => H+ + Phosphate + GDP C10H12N5O11P2 + TU1G1R_966_llmg_0737_initiated | cytosol | - | Translation_Initiation_Complex_Enzyme_c | -
R_translation_initiation_TU1G1R_966_llmg_0738 | H2O + GTP C10H12N5O14P3 + fM_charged_in_tRNA_fMet_AUG => H+ + Phosphate + GDP C10H12N5O11P2 + TU1G1R_966_llmg_0738_initiated | cytosol | - | Translation_Initiation_Complex_Enzyme_c | -
R_translation_initiation_TU1G1R_968_llmg_0739 | H2O + GTP C10H12N5O14P3 + fM_charged_in_tRNA_fMet_AUG => H+ + Phosphate + GDP C10H12N5O11P2 + TU1G1R_968_llmg_0739_initiated | cytosol | - | Translation_Initiation_Complex_Enzyme_c | -
R_translation_initiation_TU1G1R_974_llmg_0742 | H2O + GTP C10H12N5O14P3 + fM_charged_in_tRNA_fMet_AUG => H+ + Phosphate + GDP C10H12N5O11P2 + TU1G1R_974_llmg_0742_initiated | cytosol | - | Translation_Initiation_Complex_Enzyme_c | -
R_translation_initiation_TU1G1R_976_llmg_0744 | H2O + GTP C10H12N5O14P3 + fM_charged_in_tRNA_fMet_AUG => H+ + Phosphate + GDP C10H12N5O11P2 + TU1G1R_976_llmg_0744_initiated | cytosol | - | Translation_Initiation_Complex_Enzyme_c | -
R_translation_initiation_TU1G1R_976_llmg_0745 | H2O + GTP C10H12N5O14P3 + fM_charged_in_tRNA_fMet_AUG => H+ + Phosphate + GDP C10H12N5O11P2 + TU1G1R_976_llmg_0745_initiated | cytosol | - | Translation_Initiation_Complex_Enzyme_c | -
R_translation_initiation_TU1G1R_984_llmg_0749 | H2O + GTP C10H12N5O14P3 + fM_charged_in_tRNA_fMet_AUG => H+ + Phosphate + GDP C10H12N5O11P2 + TU1G1R_984_llmg_0749_initiated | cytosol | - | Translation_Initiation_Complex_Enzyme_c | -
R_translation_initiation_TU1G1R_98_llmg_0071 | H2O + GTP C10H12N5O14P3 + fM_charged_in_tRNA_fMet_AUG => H+ + Phosphate + GDP C10H12N5O11P2 + TU1G1R_98_llmg_0071_initiated | cytosol | - | Translation_Initiation_Complex_Enzyme_c | -
R_translation_initiation_TU1G1R_98_llmg_0072 | H2O + GTP C10H12N5O14P3 + fM_charged_in_tRNA_fMet_AUG => H+ + Phosphate + GDP C10H12N5O11P2 + TU1G1R_98_llmg_0072_initiated | cytosol | - | Translation_Initiation_Complex_Enzyme_c | -
R_translation_initiation_TU1G1R_98_llmg_0073 | H2O + GTP C10H12N5O14P3 + fM_charged_in_tRNA_fMet_AUG => H+ + Phosphate + GDP C10H12N5O11P2 + TU1G1R_98_llmg_0073_initiated | cytosol | - | Translation_Initiation_Complex_Enzyme_c | -
R_translation_initiation_TU1G1R_98_llmg_0074 | H2O + GTP C10H12N5O14P3 + fM_charged_in_tRNA_fMet_AUG => H+ + Phosphate + GDP C10H12N5O11P2 + TU1G1R_98_llmg_0074_initiated | cytosol | - | Translation_Initiation_Complex_Enzyme_c | -
R_translation_initiation_TU1G1R_992_llmg_0753 | H2O + GTP C10H12N5O14P3 + fM_charged_in_tRNA_fMet_AUG => H+ + Phosphate + GDP C10H12N5O11P2 + TU1G1R_992_llmg_0753_initiated | cytosol | - | Translation_Initiation_Complex_Enzyme_c | -
R_translation_initiation_TU1G1R_996_llmg_0758 | H2O + GTP C10H12N5O14P3 + fM_charged_in_tRNA_fMet_AUG => H+ + Phosphate + GDP C10H12N5O11P2 + TU1G1R_996_llmg_0758_initiated | cytosol | - | Translation_Initiation_Complex_Enzyme_c | -
R_translation_initiation_TUdummy_1_dummy | H2O + GTP C10H12N5O14P3 + fM_charged_in_tRNA_fMet_AUG => H+ + Phosphate + GDP C10H12N5O11P2 + TUdummy_1_dummy_initiated | cytosol | - | Translation_Initiation_Complex_Enzyme_c | -
R_translation_initiation_TUunmodeled_1_unmodeled | H2O + GTP C10H12N5O14P3 + fM_charged_in_tRNA_fMet_AUG => H+ + Phosphate + GDP C10H12N5O11P2 + TUunmodeled_1_unmodeled_initiated | cytosol | - | Translation_Initiation_Complex_Enzyme_c | -